Ubiquinone and other terpenoid-quinone biosynthesis in an organism or community that the file does not name
Subsystem of bin14_IDBA_re-assembly_contigs.fa_assembly.RAST.mdl (vicru93/Community-scale-metabolic-modelling-in-AD), a genome-scale metabolic model of an organism or community that the file does not name. It holds 12 reactions and 20 genes.
The model file names no subsystems; reactions are grouped by the subsystem or pathway that their identifiers have in BiGG, VMH, KEGG or MetaCyc, so a group may be only a fragment of its pathway.

1. rxn03397_c0, EC 2.1.1.201
   S-Adenosyl-L-methionine + 2-Octaprenyl-6-methoxy-1,4-benzoquinone -> S-Adenosyl-homocysteine + H+ + 2-Octaprenyl-3-methyl-6-methoxy-1,4-benzoquinone  (cytosol)
   Genes: bin14_IDBA_re-assembly_contigs.fa_assembly.RAST.CDS.498 and bin14_IDBA_re-assembly_contigs.fa_assembly.RAST.CDS.498_mRNA
   Rhea 27775, 44755; KEGG R04990; MetaNetX MNXR105158

2. L-Tyrosine:2-oxoglutarate aminotransferase, EC 2.6.1.57, 2.6.1.1, 2.6.1.5, 2.6.1.9
   2-Oxoglutarate + L-Tyrosine <-> L-Glutamate + p-hydroxyphenylpyruvate  (cytosol)
   Genes: (bin14_IDBA_re-assembly_contigs.fa_assembly.RAST.CDS.738 and bin14_IDBA_re-assembly_contigs.fa_assembly.RAST.CDS.748 and bin14_IDBA_re-assembly_contigs.fa_assembly.RAST.CDS.567_mRNA and bin14_IDBA_re-assembly_contigs.fa_assembly.RAST.CDS.1141 and bin14_IDBA_re-assembly_contigs.fa_assembly.RAST.CDS.748_mRNA and bin14_IDBA_re-assembly_contigs.fa_assembly.RAST.CDS.1141_mRNA and bin14_IDBA_re-assembly_contigs.fa_assembly.RAST.CDS.567 and bin14_IDBA_re-assembly_contigs.fa_assembly.RAST.CDS.738_mRNA) or (bin14_IDBA_re-assembly_contigs.fa_assembly.RAST.CDS.1272 and bin14_IDBA_re-assembly_contigs.fa_assembly.RAST.CDS.1272_mRNA)
   Rhea 15096; KEGG R00734; MetaNetX MNXR105000

3. all-trans-octaprenyl-diphosphate:4-hydroxybenzoate 3-octaprenyltransferase, EC 2.5.1.-, 2.5.1.39
   4-Hydroxybenzoate + Farnesylfarnesylgeraniol -> 3-Octaprenyl-4-hydroxybenzoate + PPi + H+  (cytosol)
   Rhea 27783, 27785; KEGG R05615; MetaNetX MNXR100566

4. 3-octaprenyl-4-hydroxybenzoate carboxy-lyase, EC 4.1.1.-
   H+ + 3-Octaprenyl-4-hydroxybenzoate -> CO2 + 2-Octaprenylphenol  (cytosol)
   Rhea 27779, 27781; KEGG R04986; MetaNetX MNXR102201

5. Chorismate hydroxymutase, EC 5.4.4.2, 5.4.99.6
   Chorismate -> Isochorismate  (cytosol)
   Rhea 18988; KEGG R01717; MetaNetX MNXR100784

6. 2-succinyl-5-enolpyruvyl-6-hydroxy-3-cyclohexene-1-carboxylate synthase, EC 2.2.1.9
   2-Oxoglutarate + H+ + Isochorismate -> CO2 + 2-Succinyl-5-enolpyruvyl-6-hydroxy-3-cyclohexene-1-carboxylate  (cytosol)
   Genes: bin14_IDBA_re-assembly_contigs.fa_assembly.RAST.CDS.1201 and bin14_IDBA_re-assembly_contigs.fa_assembly.RAST.CDS.1201_mRNA
   Rhea 25594, 25596; KEGG R08165; MetaNetX MNXR104329, MNXR115179

7. 2-succinyl-6-hydroxy-2,4-cyclohexadiene-1-carboxylate synthase, EC 4.2.99.20
   2-Succinyl-5-enolpyruvyl-6-hydroxy-3-cyclohexene-1-carboxylate -> Pyruvate + SHCHC  (cytosol)
   Rhea 25600, 25598; KEGG R08166; MetaNetX MNXR111742, MNXR122756

8. (1R,6R)-6-hydroxy-2-succinylcyclohexa-2,4-diene-1-carboxylate hydrolyase (2-succinylbenzoate-forming), EC 4.2.1.113
   SHCHC -> H2O + Succinylbenzoate  (cytosol)
   Genes: bin14_IDBA_re-assembly_contigs.fa_assembly.RAST.CDS.1033_mRNA and bin14_IDBA_re-assembly_contigs.fa_assembly.RAST.CDS.1033
   Rhea 10197, 10199; KEGG R04031; MetaNetX MNXR108605

9. O-Succinylbenzoate:CoA ligase (AMP-forming), EC 6.2.1.26
   ATP + CoA + Succinylbenzoate -> PPi + AMP + H+ + Succinylbenzoyl-CoA  (cytosol)
   Genes: bin14_IDBA_re-assembly_contigs.fa_assembly.RAST.CDS.1032_mRNA and bin14_IDBA_re-assembly_contigs.fa_assembly.RAST.CDS.1032
   Rhea 17012, 17010; KEGG R04030; MetaNetX MNXR104612, MNXR142014

10. O-Succinylbenzoyl-CoA 1,4-dihydroxy-2-naphthoate-lyase, EC 4.1.3.36
   Succinylbenzoyl-CoA -> CoA + 1-4-Dihydroxy-2-naphthoate  (cytosol)
   Genes: bin14_IDBA_re-assembly_contigs.fa_assembly.RAST.CDS.1202_mRNA and bin14_IDBA_re-assembly_contigs.fa_assembly.RAST.CDS.1202
   Rhea 15528; KEGG R04150; MetaNetX MNXR142018, MNXR102012

11. 4-(2-carboxyphenyl)-4-oxobutanoyl-CoA dehydratase (cyclizing), EC 4.1.3.36
   H+ + Succinylbenzoyl-CoA -> H2O + 1,4-Dihydroxy-2-naphthoyl-CoA  (cytosol)
   Genes: bin14_IDBA_re-assembly_contigs.fa_assembly.RAST.CDS.1202_mRNA and bin14_IDBA_re-assembly_contigs.fa_assembly.RAST.CDS.1202
   Rhea 26563, 26565; KEGG R07263; MetaNetX MNXR142124, MNXR110946

12. S-adenosyl-L-methionine:3-(all-trans-octaprenyl)benzene-1,2-diol 2-O-methyltransferase, EC 2.1.1.222
   S-Adenosyl-L-methionine + 2-Octaprenyl-6-hydroxyphenol -> S-Adenosyl-homocysteine + H+ + 2-Octaprenyl-6-methoxyphenol  (cytosol)
   Rhea 27773, 27771; KEGG R04988; MetaNetX MNXR102170